Murein Biosynthesis in Escherichia coli str. K-12 substr. MG1655
Subsystem of ReBMGly (HelgeMonsson/MasterThesis), a genome-scale metabolic model of Escherichia coli str. K-12 substr. MG1655. It holds 15 reactions and 19 genes.
The model file names no subsystems; reactions are grouped by the subsystem or pathway that their identifiers have in BiGG, VMH, KEGG or MetaCyc, so a group may be only a fragment of its pathway.

1. Murein polymerizing transglycosylase (MPTG)
   2 Undecaprenyl-diphospho-N-acetylmuramoyl-(N-acetylglucosamine)-L-ala-D-glu-meso-2,6-diaminopimeloyl-D-ala-D-ala [cytosol] → 2 H+ [cytosol] + Two linked disacharide pentapeptide murein units (uncrosslinked, middle of chain) [periplasm] + 2 Undecaprenyl diphosphate [cytosol]
   Genes: (murJ [b1069] and ftsW [b0089] and mtgA [b3208]) or (mrcA [b3396] and murJ [b1069] and ftsW [b0089]) or (pbpC [b2519] and murJ [b1069] and ftsW [b0089]) or (mrcB [b0149] and murJ [b1069] and ftsW [b0089])

2. Murein crosslinking transpeptidase 1A:(A2pm->D-ala) (periplasm) (MCTP1App)
   Two linked disacharide pentapeptide murein units (uncrosslinked, middle of chain) → D-Alanine + Two disacharide linked murein units, pentapeptide crosslinked tetrapeptide (A2pm->D-ala) (middle of chain)  (periplasm)
   Genes: (mrdA [b0635] and ftsI [b0084] and mrcA [b3396]) or (mrdA [b0635] and ftsI [b0084] and mrcB [b0149])

3. Murein D,D-carboxypeptidase (murein5px4p) (periplasm) (MDDCP1pp), EC 3.4.16.4
   H2O + Two disacharide linked murein units, pentapeptide crosslinked tetrapeptide (A2pm->D-ala) (middle of chain) → D-Alanine + Two disacharide linked murein units, tetrapeptide corsslinked tetrapeptide (A2pm->D-ala) (middle of chain)  (periplasm)
   Genes: dacA [b0632] or dacB [b3182] or dacC [b0839] or dacD [b2010] or ampH [b0376] or yfeW [b2430]

4. Murein L,D-carboxypeptidase (murein5px4p) (periplasm) (MLDCP1App), EC 3.4.17.13
   H2O + Two disacharide linked murein units, pentapeptide crosslinked tetrapeptide (A2pm->D-ala) (middle of chain) → D-Alanyl-D-alanine + Two disacharide linked murein units, tripeptide crosslinked tetrapeptide (A2pm->D-ala) (middle of chain)  (periplasm)
   Genes: ldtD [b0925] or ldtA [b1990] or ldtC [b1113] or ldtE [b1678] or ldtB [b0819]

5. Murein crosslinking transpeptidase 1B:(A2pm->A2pm) (periplasm) (MCTP1Bpp)
   Two linked disacharide pentapeptide murein units (uncrosslinked, middle of chain) → D-Alanyl-D-alanine + Two disacharide linked murein units, pentapeptide corsslinked tripeptide (A2pm->A2pm) (middle of chain)  (periplasm)
   Genes: ldtE [b1678] or ldtD [b0925]

6. Murein L,D-carboxypeptidase (murein5px3p) (periplasm) (MLDCP3App), EC 3.4.17.13
   H2O + Two disacharide linked murein units, pentapeptide corsslinked tripeptide (A2pm->A2pm) (middle of chain) → D-Alanyl-D-alanine + Two disacharide linked murein units, tripeptide crosslinked tripeptide (A2pm->A2pm) (middle of chain)  (periplasm)
   Genes: ldtD [b0925] or ldtA [b1990] or ldtC [b1113] or ldtE [b1678] or ldtB [b0819]

7. Murein D,D-carboxypeptidase (murein5p5p) (periplasm) (MDDCP3pp), EC 3.4.16.4
   H2O + Two linked disacharide pentapeptide murein units (uncrosslinked, middle of chain) → D-Alanine + Two linked disacharide pentapeptide and tetrapeptide murein units (uncrosslinked, middle of chain)  (periplasm)
   Genes: dacA [b0632] or dacB [b3182] or dacC [b0839] or dacD [b2010] or yfeW [b2430] or ampH [b0376]

8. Murein D,D-carboxypeptidase (murein5p4p) (periplasm) (MDDCP4pp), EC 3.4.16.4
   H2O + Two linked disacharide pentapeptide and tetrapeptide murein units (uncrosslinked, middle of chain) → D-Alanine + Two linked disacharide tetrapeptide murein units (uncrosslinked, middle of chain)  (periplasm)
   Genes: dacA [b0632] or dacB [b3182] or dacC [b0839] or dacD [b2010] or yfeW [b2430] or ampH [b0376]

9. Murein L,D-carboxypeptidase (murein4p4p) (periplasm) (MLDCP1Bpp), EC 3.4.17.13
   H2O + Two linked disacharide tetrapeptide murein units (uncrosslinked, middle of chain) → D-Alanine + Two linked disacharide tetrapeptide and tripeptide murein units (uncrosslinked, middle of chain)  (periplasm)
   Genes: ldtD [b0925] or ldtA [b1990] or ldtC [b1113] or ldtE [b1678] or ldtB [b0819]

10. Murein L,D-carboxypeptidase (murein4p3p) (periplasm) (MLDCP2Bpp), EC 3.4.17.13
   H2O + Two linked disacharide tetrapeptide and tripeptide murein units (uncrosslinked, middle of chain) → D-Alanine + Two linked disacharide tripeptide murein units (uncrosslinked, middle of chain)  (periplasm)
   Genes: ldtC [b1113] or ldtB [b0819] or ldtA [b1990] or ldtE [b1678] or ldtD [b0925]

11. Murein L,D-carboxypeptidase (murein5p5p) (periplasm) (MLDCP2App), EC 3.4.17.13
   H2O + Two linked disacharide pentapeptide murein units (uncrosslinked, middle of chain) → D-Alanyl-D-alanine + Two linked disacharide pentapeptide and tripeptide murein units (uncrosslinked, middle of chain)  (periplasm)
   Genes: ldtC [b1113] or ldtE [b1678] or ldtB [b0819] or ldtD [b0925] or ldtA [b1990]

12. Murein D,D-carboxypeptidase (murein5p3p) (periplasm) (MDDCP5pp), EC 3.4.16.4
   H2O + Two linked disacharide pentapeptide and tripeptide murein units (uncrosslinked, middle of chain) → D-Alanine + Two linked disacharide tetrapeptide and tripeptide murein units (uncrosslinked, middle of chain)  (periplasm)
   Genes: dacA [b0632] or dacB [b3182] or dacC [b0839] or dacD [b2010] or yfeW [b2430] or ampH [b0376]

13. Murein polymerizing transglycosylase 2 (three linked units) (MPTG2)
   Two linked disacharide pentapeptide murein units (uncrosslinked, middle of chain) [periplasm] + Undecaprenyl-diphospho-N-acetylmuramoyl-(N-acetylglucosamine)-L-ala-D-glu-meso-2,6-diaminopimeloyl-D-ala-D-ala [cytosol] → H+ [cytosol] + Three linked disacharide pentapeptide murein units (uncrosslinked, middle of chain) [periplasm] + Undecaprenyl diphosphate [cytosol]
   Genes: (mrcB [b0149] and murJ [b1069] and ftsW [b0089]) or (murJ [b1069] and ftsW [b0089] and mtgA [b3208]) or (mrcA [b3396] and murJ [b1069] and ftsW [b0089]) or (pbpC [b2519] and murJ [b1069] and ftsW [b0089])

14. Murein crosslinking transpeptidase 1A:(A2pm->D-ala) (periplasm) (MCTP2App)
   Three linked disacharide pentapeptide murein units (uncrosslinked, middle of chain) → 2 D-Alanine + Three disacharide linked murein units (pentapeptide crosslinked tetrapeptide (A2pm->D-ala) tetrapeptide corsslinked tetrapeptide (A2pm->D-ala)) (middle of chain)  (periplasm)
   Genes: (mrdA [b0635] and ftsI [b0084] and mrcA [b3396]) or (mrdA [b0635] and ftsI [b0084] and mrcB [b0149])

15. Murein D,D-carboxypeptidase (murein5px4px4p) (periplasm) (MDDCP2pp), EC 3.4.16.4
   H2O + Three disacharide linked murein units (pentapeptide crosslinked tetrapeptide (A2pm->D-ala) tetrapeptide corsslinked tetrapeptide (A2pm->D-ala)) (middle of chain) → D-Alanine + Three disacharide linked murein units (tetrapeptide crosslinked tetrapeptide (A2pm->D-ala) & tetrapeptide corsslinked tetrapeptide (A2pm->D-ala)) (middle of chain)  (periplasm)
   Genes: dacA [b0632] or dacB [b3182] or dacC [b0839] or dacD [b2010] or yfeW [b2430] or ampH [b0376]